Cardiolipin Biosynthesis CL(18:1(9Z)/18:0/22:5(4Z,7Z,10Z,13Z,16Z)/18:0) (SMP0094440, PW095461)

Organism: Rattus norvegicus
Category: Metabolic

Steps:
1. NADH + Dihydroxyacetone phosphate + Hydrogen Ion => NAD + Glycerol 3-phosphate; catalyst: Glycerol-3-phosphate dehydrogenase [NAD(+)], cytoplasmic (Gpd1l)
2. Oleoyl-CoA + Glycerol 3-phosphate => Coenzyme A + LPA(18:1(9Z)/0:0); catalyst: Glycerol-3-phosphate acyltransferase 2, mitochondrial (Gpat2)
3. LPA(18:1(9Z)/0:0) + Stearoyl-CoA => Coenzyme A + PA(18:1(9Z)/18:0); catalyst: 1-acylglycerol-3-phosphate O-acyltransferase 1
4. Transport: PA(18:1(9Z)/18:0) [Mitochondrial Outer Membrane] => PA(18:1(9Z)/18:0) [Mitochondrial Inner Membrane]
5. Cytidine triphosphate + PA(18:1(9Z)/18:0) => CDP-DG(18:1(9Z)/18:0) + Pyrophosphate; catalyst: Phosphatidate cytidylyltransferase (Cds2); EC 2.7.7.41
6. CDP-DG(18:1(9Z)/18:0) + Glycerol 3-phosphate => Cytidine monophosphate + PGP(18:1(9Z)/18:0); catalyst: CDP-diacylglycerol--glycerol-3-phosphate 3-phosphatidyltransferase (Pgs1); EC 2.7.8.5
7. Water + PGP(18:1(9Z)/18:0) => PG(18:1(9Z)/18:0) + Phosphate; catalyst: Phosphatidylglycerophosphatase and protein-tyrosine phosphatase 1 (Ptpmt1)
8. CDP-DG(22:5(4Z,7Z,10Z,13Z,16Z)/18:0) + PG(18:1(9Z)/18:0) => Cytidine monophosphate + CL(18:1(9Z)/18:0/22:5(4Z,7Z,10Z,13Z,16Z)/18:0); catalyst: Cardiolipin synthase (CMP-forming) (Crls1)

Linked pathways:
Glycolysis via Dihydroxyacetone phosphate

Proteins:
Phosphatidate cytidylyltransferase (Cds2, G3V8W2); Phosphatidylglycerophosphatase and protein-tyrosine phosphatase 1 (Ptpmt1, G3V7B6); CDP-diacylglycerol--glycerol-3-phosphate 3-phosphatidyltransferase (Pgs1, D4A5W8); Cardiolipin synthase (CMP-forming) (Crls1, Q5U2V5); Glycerol-3-phosphate dehydrogenase [NAD(+)] (Gpd1l, D3ZAP9); Glycerol-3-phosphate acyltransferase 2, mitochondrial (Gpat2, D3ZI76); 1-acylglycerol-3-phosphate O-acyltransferase 1

Metabolites:
CDP-DG(18:1(9Z)/18:0); CDP-DG(22:5(4Z,7Z,10Z,13Z,16Z)/18:0); CL(18:1(9Z)/18:0/22:5(4Z,7Z,10Z,13Z,16Z)/18:0); Coenzyme A; Cytidine monophosphate; Cytidine triphosphate; Dihydroxyacetone phosphate; Glycerol 3-phosphate; Hydrogen Ion; LPA(18:1(9Z)/0:0); NAD; NADH; Oleoyl-CoA; PA(18:1(9Z)/18:0); PG(18:1(9Z)/18:0); PGP(18:1(9Z)/18:0); Phosphate; Pyrophosphate; Stearoyl-CoA; Water

Description:
Cardiolipin (CL) is an important component of the inner mitochondrial membrane where it constitutes about 20% of the total lipid composition. It is essential for the optimal function of numerous enzymes that are involved in mitochondrial energy metabolism (Wikipedia). Cardiolipin biosynthesis occurs mainly in the mitochondria, but there also exists an alternative synthesis route for CDP-diacylglycerol that takes place in the endoplasmic reticulum. This second route may supplement this pathway. All membrane-localized enzymes are coloured dark green in the image. First, dihydroxyacetone phosphate (or glycerone phosphate) from glycolysis is used by the cytosolic enzyme glycerol-3-phosphate dehydrogenase [NAD(+)] to synthesize sn-glycerol 3-phosphate. Second, the mitochondrial outer membrane enzyme glycerol-3-phosphate acyltransferase esterifies an acyl-group to the sn-1 position of sn-glycerol 3-phosphate to form 1-acyl-sn-glycerol 3-phosphate (lysophosphatidic acid or LPA). Third, the enzyme 1-acyl-sn-glycerol-3-phosphate acyltransferase converts LPA into phosphatidic acid (PA or 1,2-diacyl-sn-glycerol 3-phosphate) by esterifying an acyl-group to the sn-2 position of the glycerol backbone. PA is then transferred to the inner mitochondrial membrane to continue cardiolipin synthesis. Fourth, magnesium-dependent phosphatidate cytidylyltransferase catalyzes the conversion of PA into CDP-diacylglycerol. Fifth, CDP-diacylglycerol--glycerol-3-phosphate 3-phosphatidyltransferase synthesizes phosphatidylglycerophosphate (PGP). Sixth, phosphatidylglycerophosphatase and protein-tyrosine phosphatase dephosphorylates PGP to form phosphatidylglycerol (PG). Last, cardiolipin synthase catalyzes the synthesis of cardiolipin by transferring a phosphatidyl group from a second CDP-diacylglycerol to PG. It requires a divalent metal cation cofactor.